One subsystem of KBase model GCF_000255295.1, a genome-scale metabolic model of Corallococcus coralloides DSM 2259: 5 reactions and 14 genes.
The model file names no subsystems; reactions are grouped by the subsystem or pathway that their identifiers have in BiGG, VMH, KEGG or MetaCyc, so a group may be only a fragment of its pathway.

1. 3-Oxopropanoate:NAD+ oxidoreductase (decarboxylating, CoA-acetylating), EC 1.2.1.18, 1.2.1.27
   NAD + CoA + 3-Oxopropanoate <=> NADH + CO2 + Acetyl-CoA  (cytosol)
   Genes: COCOR_RS00485

2. 3-Hydroxypropionyl-CoA hydro-lyase, EC 4.2.1.116, 4.2.1.17
   3-Hydroxypropanoyl-CoA <=> H2O + Acrylyl-CoA  (cytosol)
   Genes: COCOR_RS10955 and COCOR_RS01260 and COCOR_RS10840 and COCOR_RS30270 and COCOR_RS30400

3. L-aspartate 1-carboxy-lyase (beta-alanine-forming), EC 4.1.1.11, 4.1.1.15
   L-Aspartate + H+ => CO2 + beta-Alanine  (cytosol)
   Genes: COCOR_RS37005

4. 3-aminopropanal:NAD+ oxidoreductase, EC 1.2.1.-, 1.2.1.19, 1.2.1.3
   NADH + 2 H+ + beta-Alanine <=> H2O + NAD + 3-Aminopropanal  (cytosol)
   Genes: COCOR_RS10800 and COCOR_RS02705 and COCOR_RS36635 and COCOR_RS03010 and COCOR_RS02710 and COCOR_RS30590

5. (R)-Pantoate:beta-alanine ligase (AMP-forming), EC 6.3.2.1
   ATP + beta-Alanine + Pantoate => PPi + AMP + 2 H+ + PAN  (cytosol)
   Genes: COCOR_RS30140

Subsystem: beta-Alanine metabolism